Organism: Bos taurus
Category: Metabolite Pathway / Metabolic
Propagated by homology from SMP0017433

Summary
A triglyceride (TG, triacylglycerol, TAG, or triacylglyceride) is an ester derived from glycerol and three fatty acids. Triglycerides are the main constituents of body fat in humans and other animals, as well as vegetable fat. They are also present in the blood to enable the bidirectional transference of adipose fat and blood glucose from the liver, and are a major component of human skin oils. (Wikipedia) De novo biosynthesis of triglycerides is also known as the phosphatidic acid pathway, and it is mainly associated with the liver and adipose tissue. All membrane-localized enzymes are coloured dark green in the image. First, dihydroxyacetone phosphate (or glycerone phosphate) from glycolysis is used by the cytosolic enzyme glycerol-3-phosphate dehydrogenase [NAD(+)] to synthesize sn-glycerol 3-phosphate. Second, the mitochondrial outer membrane enzyme glycerol-3-phosphate acyltransferase esterifies an acyl-group to the sn-1 position of sn-glycerol 3-phosphate to form 1-acyl-sn-glycerol 3-phosphate (lysophosphatidic acid or LPA). The next three steps are localized to the endoplasmic reticulum membrane. The enzyme 1-acyl-sn-glycerol-3-phosphate acyltransferase converts LPA into phosphatidic acid (1,2-diacyl-sn-glycerol 3-phosphate) by esterifying an acyl-group to the sn-2 position of the glycerol backbone. Next, magnesium-dependent phosphatidate phosphatase catalyzes the conversion of phosphatidic acid into diacylglycerol. Last, the enzyme diacylglycerol O-acyltransferase synthesizes triacylglycerol from diacylglycerol and a fatty acyl-CoA.

Reactions among these elements
1. Dihydroxyacetone phosphate + NADH => Glycerol 3-phosphate + NAD; catalysed by Glycerol-3-phosphate dehydrogenase [NAD(+)], cytoplasmic (GPD1)
2. Pentadecanoyl-CoA + Glycerol 3-phosphate => Coenzyme A + LysoPA(15:0/0:0); catalysed by Glycerol-3-phosphate acyltransferase (GNPAT), glycerol-3-phosphate acyltransferase
3. LysoPA(15:0/0:0) + Osbondoyl-CoA => Coenzyme A + PA(15:0/22:5(4Z,7Z,10Z,13Z,16Z)); catalysed by 1-Acyl-sn-glycerol-3-phosphate acyltransferase (AGPAT1)
4. PA(15:0/22:5(4Z,7Z,10Z,13Z,16Z)) + Water => DG(15:0/22:5(4Z,7Z,10Z,13Z,16Z)/0:0) + Phosphate; catalysed by Phosphatidate phosphatase

Proteins
Glycerol-3-phosphate dehydrogenase [NAD(+)], cytoplasmic (GPD1, Q5EA88)

Metabolites
Coenzyme A; DG(15:0/22:5(4Z,7Z,10Z,13Z,16Z)/0:0); Dihydroxyacetone phosphate; Glycerol 3-phosphate; Hydrogen Ion; LysoPA(15:0/0:0); NAD; NADH; Osbondoyl-CoA; PA(15:0/22:5(4Z,7Z,10Z,13Z,16Z)); Pentadecanoyl-CoA; Phosphate; TG(15:0/22:5(4Z,7Z,10Z,13Z,16Z)/16:0); Water

References
PMID 16305752, PMID 16276094, PMID 11860120, PMID 19393038, PMID 11827942, PMID 12077321

Pathway: De Novo Triacylglycerol Biosynthesis TG(15:0/22:5(4Z,7Z,10Z,13Z,16Z)/16:0) (SMP0151676)